O-glycan degradation in Streptococcus mutans TCI 70
Subsystem of AGORA2 Streptococcus mutans TCI 70, a genome-scale metabolic model of Streptococcus mutans TCI 70, version 2.01. It holds 5 reactions and 2 genes.

1. GD1b synthase (GD1BS)
   CMP-N-acetyl-beta-neuraminate(2-) + ganglioside GM1 <=> CMP + GD1b + H+  (cytosol)
   Genes: K59_RS0102515

2. GD2 synthase (GD2S)
   N-Acetyl-D-galactosaminyl-1,4-beta-N-acetylneuraminyl-2,3-alpha-D- galactosyl-1,4-beta-D-glucosylceramide + CMP-N-acetyl-beta-neuraminate(2-) <=> CMP + GD2 + H+  (cytosol)
   Genes: K59_RS0102515

3. GQ1 synthase (GQ1S)
   CMP-N-acetyl-beta-neuraminate(2-) + GT1a <=> CMP + GQ1 + H+  (cytosol)
   Genes: K59_RS0102515

4. GT1b synthase (GT1BS)
   CMP-N-acetyl-beta-neuraminate(2-) + N-acetylneuraminosyl-D-galactosyl-N-acetyl-D-galactosaminyl-(N-acetylneuraminosyl)-D-galactosyl-D-glucosylceramide dianion <=> CMP + GT1b + H+  (cytosol)
   Genes: K59_RS0102515

5. Sialidase, Cytosol (Neu2) (NEU23)
   GT1b + H2O => N-acetylneuraminate + GD1b  (cytosol)
   Genes: K59_RS0104280

Genes: K59_RS0102515, K59_RS0104280